Reactions with no subsystem in Fusobacterium nucleatum subsp vincentii 3 1 27
Subsystem of AGORA2 Fusobacterium nucleatum subsp vincentii 3 1 27, a genome-scale metabolic model of Fusobacterium nucleatum subsp vincentii 3 1 27, version 2.01. It holds 5 reactions and 1 gene.

- ADP [cytosol] + 4 H+ [periplasm] + phosphate [cytosol] -> ATP [cytosol] + H2O [cytosol] + 3 H+ [cytosol]. ATP synthase (four protons for one ATP), periplasmatic, no gene assigned.
- H+ + Menaquinone 8 + NADH -> Menaquinol 8 + NAD+ in the cytosol. NADH dehydrogenase (menaquinone-8 & 0 protons) (EC 1.6.5.3), encoded by 469602.3.peg.862. MetaNetX MNXR83428.
- H+ + NADH + Ubiquinone-8 -> NAD+ + Ubiquinol-8 in the cytosol. NADH dehydrogenase (ubiquinone-8 ) (EC 1.6.5.3), encoded by 469602.3.peg.862. MetaNetX MNXR83430.
- 2-Demethylmenaquinone 8 + H+ + NADH -> 2-Demethylmenaquinol 8 + NAD+ in the cytosol. NADH dehydrogenase (demethylmenaquinone-8 & 0 protons) (EC 1.6.5.3), encoded by 469602.3.peg.862. MetaNetX MNXR26765.
- 0.0078094 acyl carrier protein + 0.092476 Peptidoglycan polymer (n subunits) + 0.50006 L-alanine + 0.0078094 S-Adenosyl-L-methionine + 0.28827 L-arginine + 0.23468 L-asparagine + 0.23468 L-aspartate + 40.1701 ATP + 0.0078094 calcium(2+) + 0.0078094 Chloride + 0.0078094 CoA + 0.0078094 Co2+ + 0.025039 core oligosaccharide lipid A + 0.12988 CTP + 0.0078094 Cu2+ + 0.08898 L-cysteine + 0.011747 dATP + 0.011747 dCTP + 0.011747 dGTP + DNA replication + 0.02504 dTDP-L-rhamnose + 0.011747 dTTP + 0.0078094 FAD + 0.0078094 Fe2+ + 0.0078094 Fe3+ + 0.25601 L-glutamine + 0.25601 L-glutamate + 0.5958 Glycine + 0.2091 GTP + 34.7965 H2O + 0.092623 L-histidine + 0.28255 L-isoleucine + 0.0078094 potassium + 0.02504 KDO(2)-lipid IV(A) with laurate + 0.43866 L-leucine + 0.33355 L-lysine + 0.14934 L-methionine + 0.0078094 magnesium + 0.0078094 Mn2+ + 0.0078094 NAD+ + 0.0078094 NADP+ + 0.18056 L-phenylalanine + 0.21543 L-proline + Protein biosynthesis + 0.0078094 Pyridoxal 5-phosphate + 0.0078094 Riboflavin + RNA transcription + 0.2097 L-serine + 0.0078094 sulfate + 0.24665 L-threonine + 0.055157 L-tryptophan + 0.13425 L-tyrosine + 0.092476 Undecaprenyl diphosphate + 0.14027 UTP + 0.4116 L-valine + 0.0078094 Zinc -> 0.092476 Peptidoglycan polymer (n-1 subunits) + 40 ADP + 0.0078094 apoprotein + Produced biomass + 40 H+ + 39.9922 phosphate + 0.6024 Diphosphate in the cytosol. biomass525, no gene assigned.